SRR9220737.asm1 (Gibbons-Lab/2021_microbiome_course_data): Vitamins and Cofactor Biosynthesis
Organism: an organism or community that the file does not name
6 reactions and 3 genes.
The model file names no subsystems; reactions are grouped by the subsystem or pathway that their identifiers have in BiGG, VMH, KEGG or MetaCyc, so a group may be only a fragment of its pathway.

- Adenosyl-cobyric acid + 1-Aminopropan-2-ol + ATP → Adenosyl cobinamide + ADP + H+ + Phosphate in the cytosol. Adenosylcobinamide-phosphate synthase (EC 6.3.1.10), encoded by k141_22_24.
- Adenosyl-cobyric acid + D-1-Aminopropan-2-ol O-phosphate + ATP → Adenosyl cobinamide phosphate + ADP + H+ + Phosphate in the cytosol. Adenosylcobinamide-phosphate synthase (EC 6.3.1.10), encoded by k141_22_24.
- 4-Amino-5-hydroxymethyl-2-methylpyrimidine + CTP → 4-Amino-2-methyl-5-phosphomethylpyrimidine + CDP + H+ in the cytosol. Hydroxymethylpyrimidine kinase (CTP), encoded by k141_12_82.
- 4-Amino-5-hydroxymethyl-2-methylpyrimidine + UTP → 4-Amino-2-methyl-5-phosphomethylpyrimidine + H+ + UDP in the cytosol. Hydroxymethylpyrimidine kinase (UTP), encoded by k141_12_82.
- 4-Amino-5-hydroxymethyl-2-methylpyrimidine + GTP → 4-Amino-2-methyl-5-phosphomethylpyrimidine + GDP + H+ in the cytosol. Hydroxymethylpyrimidine kinase (GTP), encoded by k141_12_82.
- D-4'-Phosphopantothenate + CTP + L-Cysteine → N-((R)-4-Phosphopantothenoyl)-L-cysteine + CDP + H+ + Phosphate in the cytosol. Phosphopantothenate-cysteine ligase (EC 6.3.2.5), encoded by k141_33_10.